putrescine degradation I in an organism or community that the file does not name
Subsystem of PJ (cumbof/muODE), a genome-scale metabolic model of an organism or community that the file does not name. It holds 6 reactions and 2 genes.

reaction | equation | compartment | EC | gene rule | PMID
3-aminopropanal:NAD+ oxidoreductase | 2 H+ + NADH + beta-Alanine <=> H2O + NAD + 3-Aminopropanal | cytosol | 1.2.1.3 | CP102285_1_1276 | -
putrescine:2-oxoglutarate aminotransferase | 2-Oxoglutarate + Putrescine => L-Glutamate + 4-Aminobutanal | cytosol | 2.6.1.82 | CP102285_1_34 | -
diamine:2-oxoglutarate aminotransferase | H+ + 2-Oxoglutarate + alpha,omega-Diamine <=> L-Glutamate + omega-Aminoaldehyde | cytosol | 2.6.1.82 | CP102285_1_34 | -
4-aminobutanal:NAD+ 1-oxidoreductase | H2O + NAD + 4-Aminobutanal => 2 H+ + NADH + GABA | cytosol | 1.2.1.3 | CP102285_1_1276 | -
rxn05118 | 4-Aminobutanal <=> H2O + 1-Pyrroline | cytosol | 2.6.1.82 | CP102285_1_34 | -
1-pyrroline dehydrogenase | 2 H2O + NAD + 1-Pyrroline => 2 H+ + NADH + GABA | cytosol | 1.2.1.19 | CP102285_1_1276 | -